One subsystem of Lactobacillus paralimentarius DSM 13238 = JCM 10415 (Tjmoutinho/Lactobacillus), a genome-scale metabolic model of Companilactobacillus paralimentarius DSM 13238 = JCM 10415: 6 reactions and 1 gene.
The model file names no subsystems; reactions are grouped by the subsystem or pathway that their identifiers have in BiGG, VMH, KEGG or MetaCyc, so a group may be only a fragment of its pathway.

1. Hexanoyl-CoA:acetyl-CoA C-acyltransferase, EC 2.3.1.16
   Acetyl-CoA + Hexanoyl-CoA <-> CoA + 3-Oxooctanoyl-CoA  (cytosol)
   Genes: 1122151_._5_._peg_._1646

2. Octanoyl-CoA:acetyl-CoA C-acyltransferase, EC 2.3.1.16
   Acetyl-CoA + Octanoyl-CoA <-> CoA + 3-Oxodecanoyl-CoA  (cytosol)
   Genes: 1122151_._5_._peg_._1646

3. myristoyl-CoA:acetylCoA C-myristoyltransferase, EC 2.3.1.155, 2.3.1.16
   Acetyl-CoA + Myristoyl-CoA <-> CoA + 3-Oxopalmitoyl-CoA  (cytosol)
   Genes: 1122151_._5_._peg_._1646

4. Decanoyl-CoA:acetyl-CoA C-acyltransferase, EC 2.3.1.16
   Acetyl-CoA + Decanoyl-CoA <-> CoA + 3-Oxododecanoyl-CoA  (cytosol)
   Genes: 1122151_._5_._peg_._1646

5. butanoyl-CoA:acetyl-CoA C-butanoyltransferase, EC 2.3.1.16, 2.3.1.9
   Acetyl-CoA + Butyryl-CoA <-> CoA + 3-Oxohexanoyl-CoA  (cytosol)
   Genes: 1122151_._5_._peg_._1646 or 1122151_._5_._peg_._1646

6. Lauroyl-CoA:acetyl-CoA C-acyltransferase, EC 2.3.1.16
   Acetyl-CoA + Lauroyl-CoA <-> CoA + 3-Oxotetradecanoyl-CoA  (cytosol)
   Genes: 1122151_._5_._peg_._1646

Subsystem: Fatty acid elongation